# Shigellosis - Serratia sp. HRI
KEGG pathway serh05131
Organism: Serratia sp. HRI (Prokaryotes > Bacteria > Enterobacteria > Serratia)
Projected from a reference pathway through KEGG orthologs, so not all of it need apply to this organism.
Only part of this genome's gene assignments is listed here.
Class: Human Diseases > Infectious disease: bacterial

Genes:
* GF111_23535: FliC/FljB family flagellin [K02406]
* GF111_02500: type 1 fimbrial protein [K07345]
* GF111_04980: type 1 fimbrial protein [K07345]
* GF111_16960: type 1 fimbrial protein [K07345]
